Androgen metabolism in Homo sapiens
Subsystem of ecModel (SysBioChalmers/EnzymeConstrained_humanModels), a genome-scale metabolic model of Homo sapiens. It holds 58 reactions and 15 genes.

reaction | equation | compartment | EC | gene rule | PMID
(No1) | PAPS [cytosol] + pregnenolone [cytosol] + 0.021368 prot_O00204 [extracellular] => H+ [cytosol] + PAP [cytosol] + pregnenolone sulfate [cytosol] | several | - | SULT2B1 | -
(No1) | H2O [cytosol] + pregnenolone sulfate [cytosol] + 4.2867e-05 prot_P08842 [extracellular] => H+ [cytosol] + pregnenolone [cytosol] + sulfate [cytosol] | several | - | STS | -
(No1) | 5-alpha-dihydrotestosterone [cytosol] + H+ [cytosol] + sulfate [cytosol] + 4.2867e-05 prot_P08842 [extracellular] => 5alpha-dihydrotestosterone-sulfate [cytosol] + H2O [cytosol] | several | - | STS | -
(reversible) (No1) | 5alpha-dihydrotestosterone-sulfate [cytosol] + H2O [cytosol] + 4.2867e-05 prot_P08842 [extracellular] => 5-alpha-dihydrotestosterone [cytosol] + H+ [cytosol] + sulfate [cytosol] | several | - | STS | -
(reversible) (No1) | androsterone [cytosol] + H+ [cytosol] + sulfate [cytosol] + 4.2867e-05 prot_P08842 [extracellular] => androsterone sulfate [cytosol] + H2O [cytosol] | several | - | STS | -
(No1) | androsterone sulfate [cytosol] + H2O [cytosol] + 4.2867e-05 prot_P08842 [extracellular] => androsterone [cytosol] + H+ [cytosol] + sulfate [cytosol] | several | - | STS | -
(No1) | 17alpha-hydroxypregnenolone [cytosol] + PAPS [cytosol] + 0.021368 prot_O00204 [extracellular] => 17alpha-hydroxypregnenolone sulfate [cytosol] + H+ [cytosol] + PAP [cytosol] | several | - | SULT2B1 | -
(No1) | 17alpha-hydroxypregnenolone sulfate [cytosol] + H2O [cytosol] + 4.2867e-05 prot_P08842 [extracellular] => 17alpha-hydroxypregnenolone [cytosol] + H+ [cytosol] + sulfate [cytosol] | several | - | STS | -
(arm) | 4-androstene-3,17-dione + H+ + NADPH => pmet_HMR_1973 | cytosol | - | HSD17B6 or HSD17B1 or HSD17B7 or HSD17B12 or AKR1C3 or HSD17B11 or HSD17B8 | -
(No1) | 4.7893e-05 prot_O14756 [extracellular] + pmet_HMR_1973 [cytosol] => NADP+ [cytosol] + testosterone [cytosol] | several | - | HSD17B6 | -
(arm) | H+ + NADPH + testosterone => pmet_HMR_1976 | cytosol | - | SRD5A3 or SRD5A1 or SRD5A2 | -
(No1) | 5.6632e-07 prot_Q9H8P0 [extracellular] + pmet_HMR_1976 [cytosol] => 5-alpha-dihydrotestosterone [cytosol] + NADP+ [cytosol] | several | - | SRD5A3 | -
(No2) | 5.6632e-07 prot_P18405 [extracellular] + pmet_HMR_1976 [cytosol] => 5-alpha-dihydrotestosterone [cytosol] + NADP+ [cytosol] | several | - | SRD5A1 | -
(No3) | 5.6632e-07 prot_P31213 [extracellular] + pmet_HMR_1976 [cytosol] => 5-alpha-dihydrotestosterone [cytosol] + NADP+ [cytosol] | several | - | SRD5A2 | -
(No2) | 4.7893e-05 prot_P14061 [extracellular] + pmet_HMR_1973 [cytosol] => NADP+ [cytosol] + testosterone [cytosol] | several | - | HSD17B1 | -
(No3) | 0.00038052 prot_P56937 [extracellular] + pmet_HMR_1973 [cytosol] => NADP+ [cytosol] + testosterone [cytosol] | several | - | HSD17B7 | -
(No4) | 4.7893e-05 prot_Q53GQ0 [extracellular] + pmet_HMR_1973 [cytosol] => NADP+ [cytosol] + testosterone [cytosol] | several | - | HSD17B12 | -
(No5) | 0.0036075 prot_P42330 [extracellular] + pmet_HMR_1973 [cytosol] => NADP+ [cytosol] + testosterone [cytosol] | several | - | AKR1C3 | -
(No6) | 4.7893e-05 prot_Q8NBQ5 [extracellular] + pmet_HMR_1973 [cytosol] => NADP+ [cytosol] + testosterone [cytosol] | several | - | HSD17B11 | -
(No7) | 4.7893e-05 prot_Q92506 [extracellular] + pmet_HMR_1973 [cytosol] => NADP+ [cytosol] + testosterone [cytosol] | several | - | HSD17B8 | -
(arm) | 4-androstene-3,17-dione + H+ + NADPH => pmet_HMR_1974 | endoplasmic reticulum | - | HSD17B6 or HSD17B1 or HSD17B7 or HSD17B12 or AKR1C3 or HSD17B11 or HSD17B8 | -
(No1) | 4.7893e-05 prot_O14756 [extracellular] + pmet_HMR_1974 [endoplasmic reticulum] => NADP+ [endoplasmic reticulum] + testosterone [endoplasmic reticulum] | several | - | HSD17B6 | -
(arm) | H+ + NADPH + testosterone => pmet_HMR_1977 | endoplasmic reticulum | - | SRD5A3 or SRD5A1 or SRD5A2 | -
(No1) | 5.6632e-07 prot_Q9H8P0 [extracellular] + pmet_HMR_1977 [endoplasmic reticulum] => 5-alpha-dihydrotestosterone [endoplasmic reticulum] + NADP+ [endoplasmic reticulum] | several | - | SRD5A3 | -
(No2) | 5.6632e-07 prot_P18405 [extracellular] + pmet_HMR_1977 [endoplasmic reticulum] => 5-alpha-dihydrotestosterone [endoplasmic reticulum] + NADP+ [endoplasmic reticulum] | several | - | SRD5A1 | -
(No3) | 5.6632e-07 prot_P31213 [extracellular] + pmet_HMR_1977 [endoplasmic reticulum] => 5-alpha-dihydrotestosterone [endoplasmic reticulum] + NADP+ [endoplasmic reticulum] | several | - | SRD5A2 | -
(No2) | 4.7893e-05 prot_P14061 [extracellular] + pmet_HMR_1974 [endoplasmic reticulum] => NADP+ [endoplasmic reticulum] + testosterone [endoplasmic reticulum] | several | - | HSD17B1 | -
(No3) | 0.00038052 prot_P56937 [extracellular] + pmet_HMR_1974 [endoplasmic reticulum] => NADP+ [endoplasmic reticulum] + testosterone [endoplasmic reticulum] | several | - | HSD17B7 | -
(No4) | 4.7893e-05 prot_Q53GQ0 [extracellular] + pmet_HMR_1974 [endoplasmic reticulum] => NADP+ [endoplasmic reticulum] + testosterone [endoplasmic reticulum] | several | - | HSD17B12 | -
(No5) | 0.0036075 prot_P42330 [extracellular] + pmet_HMR_1974 [endoplasmic reticulum] => NADP+ [endoplasmic reticulum] + testosterone [endoplasmic reticulum] | several | - | AKR1C3 | -
(No6) | 4.7893e-05 prot_Q8NBQ5 [extracellular] + pmet_HMR_1974 [endoplasmic reticulum] => NADP+ [endoplasmic reticulum] + testosterone [endoplasmic reticulum] | several | - | HSD17B11 | -
(No7) | 4.7893e-05 prot_Q92506 [extracellular] + pmet_HMR_1974 [endoplasmic reticulum] => NADP+ [endoplasmic reticulum] + testosterone [endoplasmic reticulum] | several | - | HSD17B8 | -
(No1) | 4-androstene-3,17-dione [cytosol] + H+ [cytosol] + NADPH [cytosol] + 0.0027778 prot_P51857 [extracellular] => 5alpha-androstane-3,17-dione [cytosol] + NADP+ [cytosol] | several | - | AKR1D1 | -
(arm) | 5alpha-androstane-3,17-dione + H+ + NADH => pmet_HMR_2016 | cytosol | - | AKR1C2 or AKR1C1 or AKR1C3 | -
(No1) | 5.4466e-07 prot_P52895 [extracellular] + pmet_HMR_2016 [cytosol] => androsterone [cytosol] + NAD+ [cytosol] | several | - | AKR1C2 | -
(No2) | 0.00047483 prot_Q04828 [extracellular] + pmet_HMR_2016 [cytosol] => androsterone [cytosol] + NAD+ [cytosol] | several | - | AKR1C1 | -
(No3) | 5.4466e-07 prot_P42330 [extracellular] + pmet_HMR_2016 [cytosol] => androsterone [cytosol] + NAD+ [cytosol] | several | - | AKR1C3 | -
(arm) | 5alpha-androstane-3,17-dione + H+ + NADPH => pmet_HMR_2018 | cytosol | - | AKR1C2 or AKR1C1 or AKR1C3 | -
(No1) | 1.5518e-06 prot_P52895 [extracellular] + pmet_HMR_2018 [cytosol] => androsterone [cytosol] + NADP+ [cytosol] | several | - | AKR1C2 | -
(No2) | 0.00019425 prot_Q04828 [extracellular] + pmet_HMR_2018 [cytosol] => androsterone [cytosol] + NADP+ [cytosol] | several | - | AKR1C1 | -
(No3) | 1.5518e-06 prot_P42330 [extracellular] + pmet_HMR_2018 [cytosol] => androsterone [cytosol] + NADP+ [cytosol] | several | - | AKR1C3 | -
(reversible) (No1) | 5alpha-androstane-3,17-dione [cytosol] + NADP+ [cytosol] + 0.0014245 prot_P51857 [extracellular] => 4-androstene-3,17-dione [cytosol] + H+ [cytosol] + NADPH [cytosol] | several | - | AKR1D1 | -
(arm) | 4-androstene-3,17-dione + H+ + NADPH => pmet_HMR_2015 | endoplasmic reticulum | - | SRD5A3 or SRD5A1 or SRD5A2 | -
(No1) | 5.6632e-07 prot_Q9H8P0 [extracellular] + pmet_HMR_2015 [endoplasmic reticulum] => 5alpha-androstane-3,17-dione [endoplasmic reticulum] + NADP+ [endoplasmic reticulum] | several | - | SRD5A3 | -
(arm) | 5alpha-androstane-3,17-dione + H+ + NADH => pmet_HMR_2017 | endoplasmic reticulum | - | AKR1C2 or AKR1C1 or AKR1C3 | -
(No1) | 5.4466e-07 prot_P52895 [extracellular] + pmet_HMR_2017 [endoplasmic reticulum] => androsterone [endoplasmic reticulum] + NAD+ [endoplasmic reticulum] | several | - | AKR1C2 | -
(No2) | 0.00047483 prot_Q04828 [extracellular] + pmet_HMR_2017 [endoplasmic reticulum] => androsterone [endoplasmic reticulum] + NAD+ [endoplasmic reticulum] | several | - | AKR1C1 | -
(No3) | 5.4466e-07 prot_P42330 [extracellular] + pmet_HMR_2017 [endoplasmic reticulum] => androsterone [endoplasmic reticulum] + NAD+ [endoplasmic reticulum] | several | - | AKR1C3 | -
(arm) | 5alpha-androstane-3,17-dione + H+ + NADPH => pmet_HMR_2019 | endoplasmic reticulum | - | AKR1C2 or AKR1C1 or AKR1C3 | -
(No1) | 1.5518e-06 prot_P52895 [extracellular] + pmet_HMR_2019 [endoplasmic reticulum] => androsterone [endoplasmic reticulum] + NADP+ [endoplasmic reticulum] | several | - | AKR1C2 | -
(No2) | 0.00019425 prot_Q04828 [extracellular] + pmet_HMR_2019 [endoplasmic reticulum] => androsterone [endoplasmic reticulum] + NADP+ [endoplasmic reticulum] | several | - | AKR1C1 | -
(No3) | 1.5518e-06 prot_P42330 [extracellular] + pmet_HMR_2019 [endoplasmic reticulum] => androsterone [endoplasmic reticulum] + NADP+ [endoplasmic reticulum] | several | - | AKR1C3 | -
(reversible) (arm) | 5alpha-androstane-3,17-dione + NADP+ => pmet_HMR_2015_REV | endoplasmic reticulum | - | SRD5A3 or SRD5A1 or SRD5A2 | -
(reversible) (No1) | 5.6632e-07 prot_Q9H8P0 [extracellular] + pmet_HMR_2015_REV [endoplasmic reticulum] => 4-androstene-3,17-dione [endoplasmic reticulum] + H+ [endoplasmic reticulum] + NADPH [endoplasmic reticulum] | several | - | SRD5A3 | -
(reversible) (No2) | 5.6632e-07 prot_P18405 [extracellular] + pmet_HMR_2015_REV [endoplasmic reticulum] => 4-androstene-3,17-dione [endoplasmic reticulum] + H+ [endoplasmic reticulum] + NADPH [endoplasmic reticulum] | several | - | SRD5A1 | -
(reversible) (No3) | 5.6632e-07 prot_P31213 [extracellular] + pmet_HMR_2015_REV [endoplasmic reticulum] => 4-androstene-3,17-dione [endoplasmic reticulum] + H+ [endoplasmic reticulum] + NADPH [endoplasmic reticulum] | several | - | SRD5A2 | -
(No2) | 5.6632e-07 prot_P18405 [extracellular] + pmet_HMR_2015 [endoplasmic reticulum] => 5alpha-androstane-3,17-dione [endoplasmic reticulum] + NADP+ [endoplasmic reticulum] | several | - | SRD5A1 | -
(No3) | 5.6632e-07 prot_P31213 [extracellular] + pmet_HMR_2015 [endoplasmic reticulum] => 5alpha-androstane-3,17-dione [endoplasmic reticulum] + NADP+ [endoplasmic reticulum] | several | - | SRD5A2 | -